Reactions with no subsystem in an organism or community that the file does not name (part 106 of 174)
Subsystem of irreversible_cochliobolus_maize_leaf_community (niazchebuet/mazie_CH), a genome-scale metabolic model of an organism or community that the file does not name. It holds 3767 reactions and 3447 genes.

2676. MR00886[n]
   H2O + Saturated-Fatty-Acyl-CoA -> Fatty Acid + H+ + CoA  (nucleus)
   Genes: GRMZM2G109062 or GRMZM2G109142 or GRMZM2G109062 or GRMZM2G009888 or GRMZM2G109062 or GRMZM2G344476 or GRMZM2G109062 or GRMZM2G093880 or GRMZM2G109062 or GRMZM2G069295 or GRMZM2G109062 or GRMZM2G049565 or GRMZM2G109062 or GRMZM2G125175 or GRMZM2G109062 or GRMZM5G861357 or GRMZM2G109062 or GRMZM2G433002 or GRMZM2G109062 or GRMZM2G004752 or GRMZM2G109062 or GRMZM2G306566 or GRMZM2G109062 or GRMZM2G397661 or GRMZM2G109062 or GRMZM2G077811 or GRMZM2G109062 or GRMZM2G170509 or GRMZM2G109062 or GRMZM2G003720 or GRMZM2G109062 or GRMZM5G860226 or GRMZM2G109062 or GRMZM5G808017 or GRMZM2G109062 or GRMZM5G805030 or GRMZM2G109062 or GRMZM2G374779 or GRMZM2G109062 or GRMZM2G157824 or GRMZM2G109062 or GRMZM2G108135 or GRMZM2G109142 or GRMZM2G009888 or GRMZM2G109142 or GRMZM2G344476 or GRMZM2G109142 or GRMZM2G093880 or GRMZM2G109142 or GRMZM2G069295 or GRMZM2G109142 or GRMZM2G049565 or GRMZM2G109142 or GRMZM2G125175 or GRMZM2G109142 or GRMZM5G861357 or GRMZM2G109142 or GRMZM2G433002 or GRMZM2G109142 or GRMZM2G004752 or GRMZM2G109142 or GRMZM2G306566 or GRMZM2G109142 or GRMZM2G397661 or GRMZM2G109142 or GRMZM2G077811 or GRMZM2G109142 or GRMZM2G170509 or GRMZM2G109142 or GRMZM2G003720 or GRMZM2G109142 or GRMZM5G860226 or GRMZM2G109142 or GRMZM5G808017 or GRMZM2G109142 or GRMZM5G805030 or GRMZM2G109142 or GRMZM2G374779 or GRMZM2G109142 or GRMZM2G157824 or GRMZM2G109142 or GRMZM2G108135 or GRMZM2G009888 or GRMZM2G344476 or GRMZM2G009888 or GRMZM2G093880 or GRMZM2G009888 or GRMZM2G069295 or GRMZM2G009888 or GRMZM2G049565 or GRMZM2G009888 or GRMZM2G125175 or GRMZM2G009888 or GRMZM5G861357 or GRMZM2G009888 or GRMZM2G433002 or GRMZM2G009888 or GRMZM2G004752 or GRMZM2G009888 or GRMZM2G306566 or GRMZM2G009888 or GRMZM2G397661 or GRMZM2G009888 or GRMZM2G077811 or GRMZM2G009888 or GRMZM2G170509 or GRMZM2G009888 or GRMZM2G003720 or GRMZM2G009888 or GRMZM5G860226 or GRMZM2G009888 or GRMZM5G808017 or GRMZM2G009888 or GRMZM5G805030 or GRMZM2G009888 or GRMZM2G374779 or GRMZM2G009888 or GRMZM2G157824 or GRMZM2G009888 or GRMZM2G108135 or GRMZM2G344476 or GRMZM2G093880 or GRMZM2G344476 or GRMZM2G069295 or GRMZM2G344476 or GRMZM2G049565 or GRMZM2G344476 or GRMZM2G125175 or GRMZM2G344476 or GRMZM5G861357 or GRMZM2G344476 or GRMZM2G433002 or GRMZM2G344476 or GRMZM2G004752 or GRMZM2G344476 or GRMZM2G306566 or GRMZM2G344476 or GRMZM2G397661 or GRMZM2G344476 or GRMZM2G077811 or GRMZM2G344476 or GRMZM2G170509 or GRMZM2G344476 or GRMZM2G003720 or GRMZM2G344476 or GRMZM5G860226 or GRMZM2G344476 or GRMZM5G808017 or GRMZM2G344476 or GRMZM5G805030 or GRMZM2G344476 or GRMZM2G374779 or GRMZM2G344476 or GRMZM2G157824 or GRMZM2G344476 or GRMZM2G108135 or GRMZM2G093880 or GRMZM2G069295 or GRMZM2G093880 or GRMZM2G049565 or GRMZM2G093880 or GRMZM2G125175 or GRMZM2G093880 or GRMZM5G861357 or GRMZM2G093880 or GRMZM2G433002 or GRMZM2G093880 or GRMZM2G004752 or GRMZM2G093880 or GRMZM2G306566 or GRMZM2G093880 or GRMZM2G397661 or GRMZM2G093880 or GRMZM2G077811 or GRMZM2G093880 or GRMZM2G170509 or GRMZM2G093880 or GRMZM2G003720 or GRMZM2G093880 or GRMZM5G860226 or GRMZM2G093880 or GRMZM5G808017 or GRMZM2G093880 or GRMZM5G805030 or GRMZM2G093880 or GRMZM2G374779 or GRMZM2G093880 or GRMZM2G157824 or GRMZM2G093880 or GRMZM2G108135 or GRMZM2G069295 or GRMZM2G049565 or GRMZM2G069295 or GRMZM2G125175 or GRMZM2G069295 or GRMZM5G861357 or GRMZM2G069295 or GRMZM2G433002 or GRMZM2G069295 or GRMZM2G004752 or GRMZM2G069295 or GRMZM2G306566 or GRMZM2G069295 or GRMZM2G397661 or GRMZM2G069295 or GRMZM2G077811 or GRMZM2G069295 or GRMZM2G170509 or GRMZM2G069295 or GRMZM2G003720 or GRMZM2G069295 or GRMZM5G860226 or GRMZM2G069295 or GRMZM5G808017 or GRMZM2G069295 or GRMZM5G805030 or GRMZM2G069295 or GRMZM2G374779 or GRMZM2G069295 or GRMZM2G157824 or GRMZM2G069295 or GRMZM2G108135 or GRMZM2G049565 or GRMZM2G125175 or GRMZM2G049565 or GRMZM5G861357 or GRMZM2G049565 or GRMZM2G433002 or GRMZM2G049565 or GRMZM2G004752 or GRMZM2G049565 or GRMZM2G306566 or GRMZM2G049565 or GRMZM2G397661 or GRMZM2G049565 or GRMZM2G077811 or GRMZM2G049565 or GRMZM2G170509 or GRMZM2G049565 or GRMZM2G003720 or GRMZM2G049565 or GRMZM5G860226 or GRMZM2G049565 or GRMZM5G808017 or GRMZM2G049565 or GRMZM5G805030 or GRMZM2G049565 or GRMZM2G374779 or GRMZM2G049565 or GRMZM2G157824 or GRMZM2G049565 or GRMZM2G108135 or GRMZM2G125175 or GRMZM5G861357 or GRMZM2G125175 or GRMZM2G433002 or GRMZM2G125175 or GRMZM2G004752 or GRMZM2G125175 or GRMZM2G306566 or GRMZM2G125175 or GRMZM2G397661 or GRMZM2G125175 or GRMZM2G077811 or GRMZM2G125175 or GRMZM2G170509 or GRMZM2G125175 or GRMZM2G003720 or GRMZM2G125175 or GRMZM5G860226 or GRMZM2G125175 or GRMZM5G808017 or GRMZM2G125175 or GRMZM5G805030 or GRMZM2G125175 or GRMZM2G374779 or GRMZM2G125175 or GRMZM2G157824 or GRMZM2G125175 or GRMZM2G108135 or GRMZM5G861357 or GRMZM2G433002 or GRMZM5G861357 or GRMZM2G004752 or GRMZM5G861357 or GRMZM2G306566 or GRMZM5G861357 or GRMZM2G397661 or GRMZM5G861357 or GRMZM2G077811 or GRMZM5G861357 or GRMZM2G170509 or GRMZM5G861357 or GRMZM2G003720 or GRMZM5G861357 or GRMZM5G860226 or GRMZM5G861357 or GRMZM5G808017 or GRMZM5G861357 or GRMZM5G805030 or GRMZM5G861357 or GRMZM2G374779 or GRMZM5G861357 or GRMZM2G157824 or GRMZM5G861357 or GRMZM2G108135 or GRMZM2G433002 or GRMZM2G004752 or GRMZM2G433002 or GRMZM2G306566 or GRMZM2G433002 or GRMZM2G397661 or GRMZM2G433002 or GRMZM2G077811 or GRMZM2G433002 or GRMZM2G170509 or GRMZM2G433002 or GRMZM2G003720 or GRMZM2G433002 or GRMZM5G860226 or GRMZM2G433002 or GRMZM5G808017 or GRMZM2G433002 or GRMZM5G805030 or GRMZM2G433002 or GRMZM2G374779 or GRMZM2G433002 or GRMZM2G157824 or GRMZM2G433002 or GRMZM2G108135 or GRMZM2G004752 or GRMZM2G306566 or GRMZM2G004752 or GRMZM2G397661 or GRMZM2G004752 or GRMZM2G077811 or GRMZM2G004752 or GRMZM2G170509 or GRMZM2G004752 or GRMZM2G003720 or GRMZM2G004752 or GRMZM5G860226 or GRMZM2G004752 or GRMZM5G808017 or GRMZM2G004752 or GRMZM5G805030 or GRMZM2G004752 or GRMZM2G374779 or GRMZM2G004752 or GRMZM2G157824 or GRMZM2G004752 or GRMZM2G108135 or GRMZM2G306566 or GRMZM2G397661 or GRMZM2G306566 or GRMZM2G077811 or GRMZM2G306566 or GRMZM2G170509 or GRMZM2G306566 or GRMZM2G003720 or GRMZM2G306566 or GRMZM5G860226 or GRMZM2G306566 or GRMZM5G808017 or GRMZM2G306566 or GRMZM5G805030 or GRMZM2G306566 or GRMZM2G374779 or GRMZM2G306566 or GRMZM2G157824 or GRMZM2G306566 or GRMZM2G108135 or GRMZM2G397661 or GRMZM2G077811 or GRMZM2G397661 or GRMZM2G170509 or GRMZM2G397661 or GRMZM2G003720 or GRMZM2G397661 or GRMZM5G860226 or GRMZM2G397661 or GRMZM5G808017 or GRMZM2G397661 or GRMZM5G805030 or GRMZM2G397661 or GRMZM2G374779 or GRMZM2G397661 or GRMZM2G157824 or GRMZM2G397661 or GRMZM2G108135 or GRMZM2G077811 or GRMZM2G170509 or GRMZM2G077811 or GRMZM2G003720 or GRMZM2G077811 or GRMZM5G860226 or GRMZM2G077811 or GRMZM5G808017 or GRMZM2G077811 or GRMZM5G805030 or GRMZM2G077811 or GRMZM2G374779 or GRMZM2G077811 or GRMZM2G157824 or GRMZM2G077811 or GRMZM2G108135 or GRMZM2G170509 or GRMZM2G003720 or GRMZM2G170509 or GRMZM5G860226 or GRMZM2G170509 or GRMZM5G808017 or GRMZM2G170509 or GRMZM5G805030 or GRMZM2G170509 or GRMZM2G374779 or GRMZM2G170509 or GRMZM2G157824 or GRMZM2G170509 or GRMZM2G108135 or GRMZM2G003720 or GRMZM5G860226 or GRMZM2G003720 or GRMZM5G808017 or GRMZM2G003720 or GRMZM5G805030 or GRMZM2G003720 or GRMZM2G374779 or GRMZM2G003720 or GRMZM2G157824 or GRMZM2G003720 or GRMZM2G108135 or GRMZM5G860226 or GRMZM5G808017 or GRMZM5G860226 or GRMZM5G805030 or GRMZM5G860226 or GRMZM2G374779 or GRMZM5G860226 or GRMZM2G157824 or GRMZM5G860226 or GRMZM2G108135 or GRMZM5G808017 or GRMZM5G805030 or GRMZM5G808017 or GRMZM2G374779 or GRMZM5G808017 or GRMZM2G157824 or GRMZM5G808017 or GRMZM2G108135 or GRMZM5G805030 or GRMZM2G374779 or GRMZM5G805030 or GRMZM2G157824 or GRMZM5G805030 or GRMZM2G108135 or GRMZM2G374779 or GRMZM2G157824 or GRMZM2G374779 or GRMZM2G108135 or GRMZM2G157824 or GRMZM2G108135

2677. MR00984[c]
   Glutathione + Chrysanthemin -> Cpdbwi-8090  (cytosol)
   Genes: Bz2